modelSCE_Inulinase (edkerk/pcSecYeastSpecies): Reactions with no subsystem (part 95 of 128)
Organism: Saccharomyces cerevisiae S288C
21267 reactions and 874 genes.

- 962 H2O + 481 ATP + 481 GTP + 14 Ala-tRNA(Ala) + 10 Arg-tRNA(Arg) + 18 Asn-tRNA(Asn) + 9 Asp-tRNA(Asp) + 5 Cys-tRNA(Cys) + 6 Gln-tRNA(Gln) + 7 Glu-tRNA(Glu) + 11 Gly-tRNA(Gly) + 4 His-tRNA(His) + 21 Ile-tRNA(Ile) + 27 Leu-tRNA(Leu) + 10 Lys-tRNA(Lys) + 7 Met-tRNA(Met) + 23 Phe-tRNA(Phe) + 8 Pro-tRNA(Pro) + 21 Ser-tRNA(Ser) + 9 Thr-tRNA(Thr) + 4 Trp-tRNA(Trp) + 14 Tyr-tRNA(Tyr) + 12 Val-tRNA(Val) → 962 H+ + 962 phosphate + 481 ADP + 481 GDP + 14 tRNA(Ala) + 10 tRNA(Arg) + 18 tRNA(Asn) + 9 tRNA(Asp) + 5 tRNA(Cys) + 6 tRNA(Gln) + 7 tRNA(Glu) + 11 tRNA(Gly) + 4 tRNA(His) + 21 tRNA(Ile) + 27 tRNA(Leu) + 10 tRNA(Lys) + 7 tRNA(Met) + 23 tRNA(Phe) + 8 tRNA(Pro) + 21 tRNA(Ser) + 9 tRNA(Thr) + 4 tRNA(Trp) + 14 tRNA(Tyr) + 12 tRNA(Val) + YGR036C_peptide in the cytoplasm. r_YGR036C_peptide_translation, no gene assigned.
- 1338 H2O + 669 ATP + 669 GTP + 32 Ala-tRNA(Ala) + 11 Arg-tRNA(Arg) + 11 Asn-tRNA(Asn) + 19 Asp-tRNA(Asp) + 2 Cys-tRNA(Cys) + 8 Gln-tRNA(Gln) + 32 Glu-tRNA(Glu) + 16 Gly-tRNA(Gly) + 8 His-tRNA(His) + 20 Ile-tRNA(Ile) + 30 Leu-tRNA(Leu) + 35 Lys-tRNA(Lys) + 9 Met-tRNA(Met) + 12 Phe-tRNA(Phe) + 10 Pro-tRNA(Pro) + 24 Ser-tRNA(Ser) + 18 Thr-tRNA(Thr) + Trp-tRNA(Trp) + 13 Tyr-tRNA(Tyr) + 23 Val-tRNA(Val) → 1338 H+ + 1338 phosphate + 669 ADP + 669 GDP + 32 tRNA(Ala) + 11 tRNA(Arg) + 11 tRNA(Asn) + 19 tRNA(Asp) + 2 tRNA(Cys) + 8 tRNA(Gln) + 32 tRNA(Glu) + 16 tRNA(Gly) + 8 tRNA(His) + 20 tRNA(Ile) + 30 tRNA(Leu) + 35 tRNA(Lys) + 9 tRNA(Met) + 12 tRNA(Phe) + 10 tRNA(Pro) + 24 tRNA(Ser) + 18 tRNA(Thr) + tRNA(Trp) + 13 tRNA(Tyr) + 23 tRNA(Val) + YGR043C_peptide in the cytoplasm. r_YGR043C_peptide_translation, no gene assigned.
- 1546 H2O + 773 ATP + 773 GTP + 17 Ala-tRNA(Ala) + 17 Arg-tRNA(Arg) + 27 Asn-tRNA(Asn) + 16 Asp-tRNA(Asp) + 2 Cys-tRNA(Cys) + 16 Gln-tRNA(Gln) + 18 Glu-tRNA(Glu) + 26 Gly-tRNA(Gly) + 9 His-tRNA(His) + 26 Ile-tRNA(Ile) + 35 Leu-tRNA(Leu) + 37 Lys-tRNA(Lys) + 9 Met-tRNA(Met) + 23 Phe-tRNA(Phe) + 13 Pro-tRNA(Pro) + 31 Ser-tRNA(Ser) + 21 Thr-tRNA(Thr) + 3 Trp-tRNA(Trp) + 22 Tyr-tRNA(Tyr) + 18 Val-tRNA(Val) → 1546 H+ + 1546 phosphate + 773 ADP + 773 GDP + 17 tRNA(Ala) + 17 tRNA(Arg) + 27 tRNA(Asn) + 16 tRNA(Asp) + 2 tRNA(Cys) + 16 tRNA(Gln) + 18 tRNA(Glu) + 26 tRNA(Gly) + 9 tRNA(His) + 26 tRNA(Ile) + 35 tRNA(Leu) + 37 tRNA(Lys) + 9 tRNA(Met) + 23 tRNA(Phe) + 13 tRNA(Pro) + 31 tRNA(Ser) + 21 tRNA(Thr) + 3 tRNA(Trp) + 22 tRNA(Tyr) + 18 tRNA(Val) + YGR046W_peptide in the cytoplasm. r_YGR046W_peptide_translation, no gene assigned.
- 2302 H2O + 1151 ATP + 1151 GTP + 48 Ala-tRNA(Ala) + 13 Arg-tRNA(Arg) + 31 Asn-tRNA(Asn) + 17 Asp-tRNA(Asp) + 6 Cys-tRNA(Cys) + 20 Gln-tRNA(Gln) + 22 Glu-tRNA(Glu) + 54 Gly-tRNA(Gly) + 5 His-tRNA(His) + 55 Ile-tRNA(Ile) + 50 Leu-tRNA(Leu) + 27 Lys-tRNA(Lys) + 11 Met-tRNA(Met) + 42 Phe-tRNA(Phe) + 19 Pro-tRNA(Pro) + 40 Ser-tRNA(Ser) + 27 Thr-tRNA(Thr) + 13 Trp-tRNA(Trp) + 27 Tyr-tRNA(Tyr) + 48 Val-tRNA(Val) → 2302 H+ + 2302 phosphate + 1151 ADP + 1151 GDP + 48 tRNA(Ala) + 13 tRNA(Arg) + 31 tRNA(Asn) + 17 tRNA(Asp) + 6 tRNA(Cys) + 20 tRNA(Gln) + 22 tRNA(Glu) + 54 tRNA(Gly) + 5 tRNA(His) + 55 tRNA(Ile) + 50 tRNA(Leu) + 27 tRNA(Lys) + 11 tRNA(Met) + 42 tRNA(Phe) + 19 tRNA(Pro) + 40 tRNA(Ser) + 27 tRNA(Thr) + 13 tRNA(Trp) + 27 tRNA(Tyr) + 48 tRNA(Val) + YGR055W_peptide in the cytoplasm. r_YGR055W_peptide_translation, no gene assigned.
- 1242 H2O + 621 ATP + 621 GTP + 24 Ala-tRNA(Ala) + 10 Arg-tRNA(Arg) + 11 Asn-tRNA(Asn) + 8 Asp-tRNA(Asp) + 5 Cys-tRNA(Cys) + 11 Gln-tRNA(Gln) + 16 Glu-tRNA(Glu) + 14 Gly-tRNA(Gly) + 18 His-tRNA(His) + 13 Ile-tRNA(Ile) + 33 Leu-tRNA(Leu) + 16 Lys-tRNA(Lys) + 12 Met-tRNA(Met) + 24 Phe-tRNA(Phe) + 15 Pro-tRNA(Pro) + 18 Ser-tRNA(Ser) + 16 Thr-tRNA(Thr) + 12 Trp-tRNA(Trp) + 20 Tyr-tRNA(Tyr) + 14 Val-tRNA(Val) → 1242 H+ + 1242 phosphate + 621 ADP + 621 GDP + 24 tRNA(Ala) + 10 tRNA(Arg) + 11 tRNA(Asn) + 8 tRNA(Asp) + 5 tRNA(Cys) + 11 tRNA(Gln) + 16 tRNA(Glu) + 14 tRNA(Gly) + 18 tRNA(His) + 13 tRNA(Ile) + 33 tRNA(Leu) + 16 tRNA(Lys) + 12 tRNA(Met) + 24 tRNA(Phe) + 15 tRNA(Pro) + 18 tRNA(Ser) + 16 tRNA(Thr) + 12 tRNA(Trp) + 20 tRNA(Tyr) + 14 tRNA(Val) + YGR060W_peptide in the cytoplasm. r_YGR060W_peptide_translation, no gene assigned.
- 5438 H2O + 2719 ATP + 2719 GTP + 103 Ala-tRNA(Ala) + 52 Arg-tRNA(Arg) + 77 Asn-tRNA(Asn) + 71 Asp-tRNA(Asp) + 22 Cys-tRNA(Cys) + 55 Gln-tRNA(Gln) + 94 Glu-tRNA(Glu) + 105 Gly-tRNA(Gly) + 24 His-tRNA(His) + 85 Ile-tRNA(Ile) + 134 Leu-tRNA(Leu) + 71 Lys-tRNA(Lys) + 32 Met-tRNA(Met) + 55 Phe-tRNA(Phe) + 71 Pro-tRNA(Pro) + 110 Ser-tRNA(Ser) + 71 Thr-tRNA(Thr) + 17 Trp-tRNA(Trp) + 31 Tyr-tRNA(Tyr) + 79 Val-tRNA(Val) → 5438 H+ + 5438 phosphate + 2719 ADP + 2719 GDP + 103 tRNA(Ala) + 52 tRNA(Arg) + 77 tRNA(Asn) + 71 tRNA(Asp) + 22 tRNA(Cys) + 55 tRNA(Gln) + 94 tRNA(Glu) + 105 tRNA(Gly) + 24 tRNA(His) + 85 tRNA(Ile) + 134 tRNA(Leu) + 71 tRNA(Lys) + 32 tRNA(Met) + 55 tRNA(Phe) + 71 tRNA(Pro) + 110 tRNA(Ser) + 71 tRNA(Thr) + 17 tRNA(Trp) + 31 tRNA(Tyr) + 79 tRNA(Val) + YGR061C_peptide in the cytoplasm. r_YGR061C_peptide_translation, no gene assigned.
- 1270 H2O + 635 ATP + 635 GTP + 18 Ala-tRNA(Ala) + 21 Arg-tRNA(Arg) + 15 Asn-tRNA(Asn) + 2 Asp-tRNA(Asp) + 2 Cys-tRNA(Cys) + 18 Gln-tRNA(Gln) + 8 Glu-tRNA(Glu) + 11 Gly-tRNA(Gly) + 2 His-tRNA(His) + 20 Ile-tRNA(Ile) + 47 Leu-tRNA(Leu) + 15 Lys-tRNA(Lys) + 11 Met-tRNA(Met) + 15 Phe-tRNA(Phe) + 17 Pro-tRNA(Pro) + 37 Ser-tRNA(Ser) + 22 Thr-tRNA(Thr) + 7 Trp-tRNA(Trp) + 6 Tyr-tRNA(Tyr) + 23 Val-tRNA(Val) → 1270 H+ + 1270 phosphate + 635 ADP + 635 GDP + 18 tRNA(Ala) + 21 tRNA(Arg) + 15 tRNA(Asn) + 2 tRNA(Asp) + 2 tRNA(Cys) + 18 tRNA(Gln) + 8 tRNA(Glu) + 11 tRNA(Gly) + 2 tRNA(His) + 20 tRNA(Ile) + 47 tRNA(Leu) + 15 tRNA(Lys) + 11 tRNA(Met) + 15 tRNA(Phe) + 17 tRNA(Pro) + 37 tRNA(Ser) + 22 tRNA(Thr) + 7 tRNA(Trp) + 6 tRNA(Tyr) + 23 tRNA(Val) + YGR062C_peptide in the cytoplasm. r_YGR062C_peptide_translation, no gene assigned.
- 2378 H2O + 1189 ATP + 1189 GTP + 44 Ala-tRNA(Ala) + 27 Arg-tRNA(Arg) + 28 Asn-tRNA(Asn) + 26 Asp-tRNA(Asp) + 13 Cys-tRNA(Cys) + 11 Gln-tRNA(Gln) + 25 Glu-tRNA(Glu) + 25 Gly-tRNA(Gly) + 10 His-tRNA(His) + 39 Ile-tRNA(Ile) + 54 Leu-tRNA(Leu) + 39 Lys-tRNA(Lys) + 12 Met-tRNA(Met) + 42 Phe-tRNA(Phe) + 25 Pro-tRNA(Pro) + 47 Ser-tRNA(Ser) + 32 Thr-tRNA(Thr) + 23 Trp-tRNA(Trp) + 38 Tyr-tRNA(Tyr) + 34 Val-tRNA(Val) → 2378 H+ + 2378 phosphate + 1189 ADP + 1189 GDP + 44 tRNA(Ala) + 27 tRNA(Arg) + 28 tRNA(Asn) + 26 tRNA(Asp) + 13 tRNA(Cys) + 11 tRNA(Gln) + 25 tRNA(Glu) + 25 tRNA(Gly) + 10 tRNA(His) + 39 tRNA(Ile) + 54 tRNA(Leu) + 39 tRNA(Lys) + 12 tRNA(Met) + 42 tRNA(Phe) + 25 tRNA(Pro) + 47 tRNA(Ser) + 32 tRNA(Thr) + 23 tRNA(Trp) + 38 tRNA(Tyr) + 34 tRNA(Val) + YGR065C_peptide in the cytoplasm. r_YGR065C_peptide_translation, no gene assigned.
- 2258 H2O + 1129 ATP + 1129 GTP + 45 Ala-tRNA(Ala) + 12 Arg-tRNA(Arg) + 28 Asn-tRNA(Asn) + 28 Asp-tRNA(Asp) + Cys-tRNA(Cys) + 23 Gln-tRNA(Gln) + 32 Glu-tRNA(Glu) + 42 Gly-tRNA(Gly) + 12 His-tRNA(His) + 38 Ile-tRNA(Ile) + 64 Leu-tRNA(Leu) + 39 Lys-tRNA(Lys) + 6 Met-tRNA(Met) + 24 Phe-tRNA(Phe) + 26 Pro-tRNA(Pro) + 38 Ser-tRNA(Ser) + 40 Thr-tRNA(Thr) + 7 Trp-tRNA(Trp) + 17 Tyr-tRNA(Tyr) + 42 Val-tRNA(Val) → 2258 H+ + 2258 phosphate + 1129 ADP + 1129 GDP + 45 tRNA(Ala) + 12 tRNA(Arg) + 28 tRNA(Asn) + 28 tRNA(Asp) + tRNA(Cys) + 23 tRNA(Gln) + 32 tRNA(Glu) + 42 tRNA(Gly) + 12 tRNA(His) + 38 tRNA(Ile) + 64 tRNA(Leu) + 39 tRNA(Lys) + 6 tRNA(Met) + 24 tRNA(Phe) + 26 tRNA(Pro) + 38 tRNA(Ser) + 40 tRNA(Thr) + 7 tRNA(Trp) + 17 tRNA(Tyr) + 42 tRNA(Val) + YGR087C_peptide in the cytoplasm. r_YGR087C_peptide_translation, no gene assigned.
- 2254 H2O + 1127 ATP + 1127 GTP + 26 Ala-tRNA(Ala) + 23 Arg-tRNA(Arg) + 34 Asn-tRNA(Asn) + 34 Asp-tRNA(Asp) + 9 Cys-tRNA(Cys) + 33 Gln-tRNA(Gln) + 35 Glu-tRNA(Glu) + 34 Gly-tRNA(Gly) + 16 His-tRNA(His) + 23 Ile-tRNA(Ile) + 37 Leu-tRNA(Leu) + 38 Lys-tRNA(Lys) + 7 Met-tRNA(Met) + 34 Phe-tRNA(Phe) + 36 Pro-tRNA(Pro) + 35 Ser-tRNA(Ser) + 32 Thr-tRNA(Thr) + 7 Trp-tRNA(Trp) + 32 Tyr-tRNA(Tyr) + 38 Val-tRNA(Val) → 2254 H+ + 2254 phosphate + 1127 ADP + 1127 GDP + 26 tRNA(Ala) + 23 tRNA(Arg) + 34 tRNA(Asn) + 34 tRNA(Asp) + 9 tRNA(Cys) + 33 tRNA(Gln) + 35 tRNA(Glu) + 34 tRNA(Gly) + 16 tRNA(His) + 23 tRNA(Ile) + 37 tRNA(Leu) + 38 tRNA(Lys) + 7 tRNA(Met) + 34 tRNA(Phe) + 36 tRNA(Pro) + 35 tRNA(Ser) + 32 tRNA(Thr) + 7 tRNA(Trp) + 32 tRNA(Tyr) + 38 tRNA(Val) + YGR088W_peptide in the cytoplasm. r_YGR088W_peptide_translation, no gene assigned.
- 4422 H2O + 2211 ATP + 2211 GTP + 71 Ala-tRNA(Ala) + 42 Arg-tRNA(Arg) + 49 Asn-tRNA(Asn) + 69 Asp-tRNA(Asp) + 13 Cys-tRNA(Cys) + 33 Gln-tRNA(Gln) + 92 Glu-tRNA(Glu) + 59 Gly-tRNA(Gly) + 24 His-tRNA(His) + 74 Ile-tRNA(Ile) + 96 Leu-tRNA(Leu) + 113 Lys-tRNA(Lys) + 17 Met-tRNA(Met) + 43 Phe-tRNA(Phe) + 52 Pro-tRNA(Pro) + 67 Ser-tRNA(Ser) + 62 Thr-tRNA(Thr) + 25 Trp-tRNA(Trp) + 35 Tyr-tRNA(Tyr) + 69 Val-tRNA(Val) → 4422 H+ + 4422 phosphate + 2211 ADP + 2211 GDP + 71 tRNA(Ala) + 42 tRNA(Arg) + 49 tRNA(Asn) + 69 tRNA(Asp) + 13 tRNA(Cys) + 33 tRNA(Gln) + 92 tRNA(Glu) + 59 tRNA(Gly) + 24 tRNA(His) + 74 tRNA(Ile) + 96 tRNA(Leu) + 113 tRNA(Lys) + 17 tRNA(Met) + 43 tRNA(Phe) + 52 tRNA(Pro) + 67 tRNA(Ser) + 62 tRNA(Thr) + 25 tRNA(Trp) + 35 tRNA(Tyr) + 69 tRNA(Val) + YGR094W_peptide in the cytoplasm. r_YGR094W_peptide_translation, no gene assigned.
- 1262 H2O + 631 ATP + 631 GTP + 23 Ala-tRNA(Ala) + 19 Arg-tRNA(Arg) + 10 Asn-tRNA(Asn) + 5 Asp-tRNA(Asp) + Cys-tRNA(Cys) + 8 Gln-tRNA(Gln) + 15 Glu-tRNA(Glu) + 26 Gly-tRNA(Gly) + 7 His-tRNA(His) + 25 Ile-tRNA(Ile) + 30 Leu-tRNA(Leu) + 18 Lys-tRNA(Lys) + 12 Met-tRNA(Met) + 17 Phe-tRNA(Phe) + 9 Pro-tRNA(Pro) + 30 Ser-tRNA(Ser) + 25 Thr-tRNA(Thr) + 5 Trp-tRNA(Trp) + 14 Tyr-tRNA(Tyr) + 16 Val-tRNA(Val) → 1262 H+ + 1262 phosphate + 631 ADP + 631 GDP + 23 tRNA(Ala) + 19 tRNA(Arg) + 10 tRNA(Asn) + 5 tRNA(Asp) + tRNA(Cys) + 8 tRNA(Gln) + 15 tRNA(Glu) + 26 tRNA(Gly) + 7 tRNA(His) + 25 tRNA(Ile) + 30 tRNA(Leu) + 18 tRNA(Lys) + 12 tRNA(Met) + 17 tRNA(Phe) + 9 tRNA(Pro) + 30 tRNA(Ser) + 25 tRNA(Thr) + 5 tRNA(Trp) + 14 tRNA(Tyr) + 16 tRNA(Val) + YGR096W_peptide in the cytoplasm. r_YGR096W_peptide_translation, no gene assigned.
- 1786 H2O + 893 ATP + 893 GTP + 18 Ala-tRNA(Ala) + 32 Arg-tRNA(Arg) + 24 Asn-tRNA(Asn) + 25 Asp-tRNA(Asp) + 5 Cys-tRNA(Cys) + 12 Gln-tRNA(Gln) + 24 Glu-tRNA(Glu) + 23 Gly-tRNA(Gly) + 12 His-tRNA(His) + 28 Ile-tRNA(Ile) + 46 Leu-tRNA(Leu) + 35 Lys-tRNA(Lys) + 6 Met-tRNA(Met) + 29 Phe-tRNA(Phe) + 29 Pro-tRNA(Pro) + 36 Ser-tRNA(Ser) + 16 Thr-tRNA(Thr) + 11 Trp-tRNA(Trp) + 18 Tyr-tRNA(Tyr) + 17 Val-tRNA(Val) → 1786 H+ + 1786 phosphate + 893 ADP + 893 GDP + 18 tRNA(Ala) + 32 tRNA(Arg) + 24 tRNA(Asn) + 25 tRNA(Asp) + 5 tRNA(Cys) + 12 tRNA(Gln) + 24 tRNA(Glu) + 23 tRNA(Gly) + 12 tRNA(His) + 28 tRNA(Ile) + 46 tRNA(Leu) + 35 tRNA(Lys) + 6 tRNA(Met) + 29 tRNA(Phe) + 29 tRNA(Pro) + 36 tRNA(Ser) + 16 tRNA(Thr) + 11 tRNA(Trp) + 18 tRNA(Tyr) + 17 tRNA(Val) + YGR110W_peptide in the cytoplasm. r_YGR110W_peptide_translation, no gene assigned.
- 1974 H2O + 987 ATP + 987 GTP + 45 Ala-tRNA(Ala) + 18 Arg-tRNA(Arg) + 21 Asn-tRNA(Asn) + 20 Asp-tRNA(Asp) + 8 Cys-tRNA(Cys) + 10 Gln-tRNA(Gln) + 23 Glu-tRNA(Glu) + 50 Gly-tRNA(Gly) + 8 His-tRNA(His) + 34 Ile-tRNA(Ile) + 47 Leu-tRNA(Leu) + 15 Lys-tRNA(Lys) + 16 Met-tRNA(Met) + 25 Phe-tRNA(Phe) + 14 Pro-tRNA(Pro) + 39 Ser-tRNA(Ser) + 26 Thr-tRNA(Thr) + 16 Trp-tRNA(Trp) + 25 Tyr-tRNA(Tyr) + 33 Val-tRNA(Val) → 1974 H+ + 1974 phosphate + 987 ADP + 987 GDP + 45 tRNA(Ala) + 18 tRNA(Arg) + 21 tRNA(Asn) + 20 tRNA(Asp) + 8 tRNA(Cys) + 10 tRNA(Gln) + 23 tRNA(Glu) + 50 tRNA(Gly) + 8 tRNA(His) + 34 tRNA(Ile) + 47 tRNA(Leu) + 15 tRNA(Lys) + 16 tRNA(Met) + 25 tRNA(Phe) + 14 tRNA(Pro) + 39 tRNA(Ser) + 26 tRNA(Thr) + 16 tRNA(Trp) + 25 tRNA(Tyr) + 33 tRNA(Val) + YGR121C_peptide in the cytoplasm. r_YGR121C_peptide_translation, no gene assigned.
- 2294 H2O + 1147 ATP + 1147 GTP + 53 Ala-tRNA(Ala) + 28 Arg-tRNA(Arg) + 15 Asn-tRNA(Asn) + 49 Asp-tRNA(Asp) + 9 Cys-tRNA(Cys) + 16 Gln-tRNA(Gln) + 36 Glu-tRNA(Glu) + 34 Gly-tRNA(Gly) + 20 His-tRNA(His) + 38 Ile-tRNA(Ile) + 45 Leu-tRNA(Leu) + 38 Lys-tRNA(Lys) + 15 Met-tRNA(Met) + 25 Phe-tRNA(Phe) + 29 Pro-tRNA(Pro) + 36 Ser-tRNA(Ser) + 27 Thr-tRNA(Thr) + 11 Trp-tRNA(Trp) + 22 Tyr-tRNA(Tyr) + 27 Val-tRNA(Val) → 2294 H+ + 2294 phosphate + 1147 ADP + 1147 GDP + 53 tRNA(Ala) + 28 tRNA(Arg) + 15 tRNA(Asn) + 49 tRNA(Asp) + 9 tRNA(Cys) + 16 tRNA(Gln) + 36 tRNA(Glu) + 34 tRNA(Gly) + 20 tRNA(His) + 38 tRNA(Ile) + 45 tRNA(Leu) + 38 tRNA(Lys) + 15 tRNA(Met) + 25 tRNA(Phe) + 29 tRNA(Pro) + 36 tRNA(Ser) + 27 tRNA(Thr) + 11 tRNA(Trp) + 22 tRNA(Tyr) + 27 tRNA(Val) + YGR124W_peptide in the cytoplasm. r_YGR124W_peptide_translation, no gene assigned.
- 2462 H2O + 1231 ATP + 1231 GTP + 57 Ala-tRNA(Ala) + 21 Arg-tRNA(Arg) + 22 Asn-tRNA(Asn) + 15 Asp-tRNA(Asp) + 13 Cys-tRNA(Cys) + 18 Gln-tRNA(Gln) + 33 Glu-tRNA(Glu) + 45 Gly-tRNA(Gly) + 6 His-tRNA(His) + 38 Ile-tRNA(Ile) + 60 Leu-tRNA(Leu) + 26 Lys-tRNA(Lys) + 22 Met-tRNA(Met) + 33 Phe-tRNA(Phe) + 33 Pro-tRNA(Pro) + 51 Ser-tRNA(Ser) + 35 Thr-tRNA(Thr) + 13 Trp-tRNA(Trp) + 27 Tyr-tRNA(Tyr) + 47 Val-tRNA(Val) → 2462 H+ + 2462 phosphate + 1231 ADP + 1231 GDP + 57 tRNA(Ala) + 21 tRNA(Arg) + 22 tRNA(Asn) + 15 tRNA(Asp) + 13 tRNA(Cys) + 18 tRNA(Gln) + 33 tRNA(Glu) + 45 tRNA(Gly) + 6 tRNA(His) + 38 tRNA(Ile) + 60 tRNA(Leu) + 26 tRNA(Lys) + 22 tRNA(Met) + 33 tRNA(Phe) + 33 tRNA(Pro) + 51 tRNA(Ser) + 35 tRNA(Thr) + 13 tRNA(Trp) + 27 tRNA(Tyr) + 47 tRNA(Val) + YGR138C_peptide in the cytoplasm. r_YGR138C_peptide_translation, no gene assigned.
- 3090 H2O + 1545 ATP + 1545 GTP + 46 Ala-tRNA(Ala) + 30 Arg-tRNA(Arg) + 67 Asn-tRNA(Asn) + 54 Asp-tRNA(Asp) + 6 Cys-tRNA(Cys) + 27 Gln-tRNA(Gln) + 39 Glu-tRNA(Glu) + 52 Gly-tRNA(Gly) + 17 His-tRNA(His) + 35 Ile-tRNA(Ile) + 53 Leu-tRNA(Leu) + 22 Lys-tRNA(Lys) + 16 Met-tRNA(Met) + 36 Phe-tRNA(Phe) + 43 Pro-tRNA(Pro) + 93 Ser-tRNA(Ser) + 48 Thr-tRNA(Thr) + 14 Trp-tRNA(Trp) + 45 Tyr-tRNA(Tyr) + 29 Val-tRNA(Val) → 3090 H+ + 3090 phosphate + 1545 ADP + 1545 GDP + 46 tRNA(Ala) + 30 tRNA(Arg) + 67 tRNA(Asn) + 54 tRNA(Asp) + 6 tRNA(Cys) + 27 tRNA(Gln) + 39 tRNA(Glu) + 52 tRNA(Gly) + 17 tRNA(His) + 35 tRNA(Ile) + 53 tRNA(Leu) + 22 tRNA(Lys) + 16 tRNA(Met) + 36 tRNA(Phe) + 43 tRNA(Pro) + 93 tRNA(Ser) + 48 tRNA(Thr) + 14 tRNA(Trp) + 45 tRNA(Tyr) + 29 tRNA(Val) + YGR143W_peptide in the cytoplasm. r_YGR143W_peptide_translation, no gene assigned.
- 1310 H2O + 655 ATP + 655 GTP + 32 Ala-tRNA(Ala) + 9 Arg-tRNA(Arg) + 11 Asn-tRNA(Asn) + 20 Asp-tRNA(Asp) + 6 Cys-tRNA(Cys) + 10 Gln-tRNA(Gln) + 15 Glu-tRNA(Glu) + 28 Gly-tRNA(Gly) + 12 His-tRNA(His) + 15 Ile-tRNA(Ile) + 27 Leu-tRNA(Leu) + 18 Lys-tRNA(Lys) + 12 Met-tRNA(Met) + 13 Phe-tRNA(Phe) + 12 Pro-tRNA(Pro) + 25 Ser-tRNA(Ser) + 21 Thr-tRNA(Thr) + 3 Trp-tRNA(Trp) + 7 Tyr-tRNA(Tyr) + 31 Val-tRNA(Val) → 1310 H+ + 1310 phosphate + 655 ADP + 655 GDP + 32 tRNA(Ala) + 9 tRNA(Arg) + 11 tRNA(Asn) + 20 tRNA(Asp) + 6 tRNA(Cys) + 10 tRNA(Gln) + 15 tRNA(Glu) + 28 tRNA(Gly) + 12 tRNA(His) + 15 tRNA(Ile) + 27 tRNA(Leu) + 18 tRNA(Lys) + 12 tRNA(Met) + 13 tRNA(Phe) + 12 tRNA(Pro) + 25 tRNA(Ser) + 21 tRNA(Thr) + 3 tRNA(Trp) + 7 tRNA(Tyr) + 31 tRNA(Val) + YGR144W_peptide in the cytoplasm. r_YGR144W_peptide_translation, no gene assigned.
- 1158 H2O + 579 ATP + 579 GTP + 16 Ala-tRNA(Ala) + 19 Arg-tRNA(Arg) + 10 Asn-tRNA(Asn) + 13 Asp-tRNA(Asp) + 4 Cys-tRNA(Cys) + 12 Gln-tRNA(Gln) + 15 Glu-tRNA(Glu) + 18 Gly-tRNA(Gly) + 6 His-tRNA(His) + 19 Ile-tRNA(Ile) + 28 Leu-tRNA(Leu) + 32 Lys-tRNA(Lys) + 10 Met-tRNA(Met) + 13 Phe-tRNA(Phe) + 12 Pro-tRNA(Pro) + 21 Ser-tRNA(Ser) + 13 Thr-tRNA(Thr) + 3 Trp-tRNA(Trp) + 7 Tyr-tRNA(Tyr) + 18 Val-tRNA(Val) → 1158 H+ + 1158 phosphate + 579 ADP + 579 GDP + 16 tRNA(Ala) + 19 tRNA(Arg) + 10 tRNA(Asn) + 13 tRNA(Asp) + 4 tRNA(Cys) + 12 tRNA(Gln) + 15 tRNA(Glu) + 18 tRNA(Gly) + 6 tRNA(His) + 19 tRNA(Ile) + 28 tRNA(Leu) + 32 tRNA(Lys) + 10 tRNA(Met) + 13 tRNA(Phe) + 12 tRNA(Pro) + 21 tRNA(Ser) + 13 tRNA(Thr) + 3 tRNA(Trp) + 7 tRNA(Tyr) + 18 tRNA(Val) + YGR147C_peptide in the cytoplasm. r_YGR147C_peptide_translation, no gene assigned.
- 1430 H2O + 715 ATP + 715 GTP + 14 Ala-tRNA(Ala) + 19 Arg-tRNA(Arg) + 20 Asn-tRNA(Asn) + 19 Asp-tRNA(Asp) + 3 Cys-tRNA(Cys) + 8 Gln-tRNA(Gln) + 25 Glu-tRNA(Glu) + 21 Gly-tRNA(Gly) + 9 His-tRNA(His) + 27 Ile-tRNA(Ile) + 37 Leu-tRNA(Leu) + 31 Lys-tRNA(Lys) + 4 Met-tRNA(Met) + 21 Phe-tRNA(Phe) + 17 Pro-tRNA(Pro) + 20 Ser-tRNA(Ser) + 15 Thr-tRNA(Thr) + 5 Trp-tRNA(Trp) + 18 Tyr-tRNA(Tyr) + 24 Val-tRNA(Val) → 1430 H+ + 1430 phosphate + 715 ADP + 715 GDP + 14 tRNA(Ala) + 19 tRNA(Arg) + 20 tRNA(Asn) + 19 tRNA(Asp) + 3 tRNA(Cys) + 8 tRNA(Gln) + 25 tRNA(Glu) + 21 tRNA(Gly) + 9 tRNA(His) + 27 tRNA(Ile) + 37 tRNA(Leu) + 31 tRNA(Lys) + 4 tRNA(Met) + 21 tRNA(Phe) + 17 tRNA(Pro) + 20 tRNA(Ser) + 15 tRNA(Thr) + 5 tRNA(Trp) + 18 tRNA(Tyr) + 24 tRNA(Val) + YGR154C_peptide in the cytoplasm. r_YGR154C_peptide_translation, no gene assigned.
- 2034 H2O + 1017 ATP + 1017 GTP + 33 Ala-tRNA(Ala) + 15 Arg-tRNA(Arg) + 31 Asn-tRNA(Asn) + 39 Asp-tRNA(Asp) + Cys-tRNA(Cys) + 12 Gln-tRNA(Gln) + 30 Glu-tRNA(Glu) + 35 Gly-tRNA(Gly) + 7 His-tRNA(His) + 39 Ile-tRNA(Ile) + 51 Leu-tRNA(Leu) + 51 Lys-tRNA(Lys) + 7 Met-tRNA(Met) + 17 Phe-tRNA(Phe) + 20 Pro-tRNA(Pro) + 38 Ser-tRNA(Ser) + 28 Thr-tRNA(Thr) + 4 Trp-tRNA(Trp) + 16 Tyr-tRNA(Tyr) + 34 Val-tRNA(Val) → 2034 H+ + 2034 phosphate + 1017 ADP + 1017 GDP + 33 tRNA(Ala) + 15 tRNA(Arg) + 31 tRNA(Asn) + 39 tRNA(Asp) + tRNA(Cys) + 12 tRNA(Gln) + 30 tRNA(Glu) + 35 tRNA(Gly) + 7 tRNA(His) + 39 tRNA(Ile) + 51 tRNA(Leu) + 51 tRNA(Lys) + 7 tRNA(Met) + 17 tRNA(Phe) + 20 tRNA(Pro) + 38 tRNA(Ser) + 28 tRNA(Thr) + 4 tRNA(Trp) + 16 tRNA(Tyr) + 34 tRNA(Val) + YGR155W_peptide in the cytoplasm. r_YGR155W_peptide_translation, no gene assigned.
- 3482 H2O + 1741 ATP + 1741 GTP + 27 Ala-tRNA(Ala) + 33 Arg-tRNA(Arg) + 57 Asn-tRNA(Asn) + 38 Asp-tRNA(Asp) + 8 Cys-tRNA(Cys) + 27 Gln-tRNA(Gln) + 42 Glu-tRNA(Glu) + 46 Gly-tRNA(Gly) + 18 His-tRNA(His) + 69 Ile-tRNA(Ile) + 94 Leu-tRNA(Leu) + 53 Lys-tRNA(Lys) + 18 Met-tRNA(Met) + 60 Phe-tRNA(Phe) + 23 Pro-tRNA(Pro) + 67 Ser-tRNA(Ser) + 58 Thr-tRNA(Thr) + 22 Trp-tRNA(Trp) + 50 Tyr-tRNA(Tyr) + 60 Val-tRNA(Val) → 3482 H+ + 3482 phosphate + 1741 ADP + 1741 GDP + 27 tRNA(Ala) + 33 tRNA(Arg) + 57 tRNA(Asn) + 38 tRNA(Asp) + 8 tRNA(Cys) + 27 tRNA(Gln) + 42 tRNA(Glu) + 46 tRNA(Gly) + 18 tRNA(His) + 69 tRNA(Ile) + 94 tRNA(Leu) + 53 tRNA(Lys) + 18 tRNA(Met) + 60 tRNA(Phe) + 23 tRNA(Pro) + 67 tRNA(Ser) + 58 tRNA(Thr) + 22 tRNA(Trp) + 50 tRNA(Tyr) + 60 tRNA(Val) + YGR157W_peptide in the cytoplasm. r_YGR157W_peptide_translation, no gene assigned.
- 4558 H2O + 2279 ATP + 2279 GTP + 52 Ala-tRNA(Ala) + 63 Arg-tRNA(Arg) + 78 Asn-tRNA(Asn) + 68 Asp-tRNA(Asp) + 15 Cys-tRNA(Cys) + 29 Gln-tRNA(Gln) + 79 Glu-tRNA(Glu) + 47 Gly-tRNA(Gly) + 28 His-tRNA(His) + 82 Ile-tRNA(Ile) + 87 Leu-tRNA(Leu) + 87 Lys-tRNA(Lys) + 22 Met-tRNA(Met) + 60 Phe-tRNA(Phe) + 50 Pro-tRNA(Pro) + 119 Ser-tRNA(Ser) + 68 Thr-tRNA(Thr) + 13 Trp-tRNA(Trp) + 36 Tyr-tRNA(Tyr) + 56 Val-tRNA(Val) → 4558 H+ + 4558 phosphate + 2279 ADP + 2279 GDP + 52 tRNA(Ala) + 63 tRNA(Arg) + 78 tRNA(Asn) + 68 tRNA(Asp) + 15 tRNA(Cys) + 29 tRNA(Gln) + 79 tRNA(Glu) + 47 tRNA(Gly) + 28 tRNA(His) + 82 tRNA(Ile) + 87 tRNA(Leu) + 87 tRNA(Lys) + 22 tRNA(Met) + 60 tRNA(Phe) + 50 tRNA(Pro) + 119 tRNA(Ser) + 68 tRNA(Thr) + 13 tRNA(Trp) + 36 tRNA(Tyr) + 56 tRNA(Val) + YGR170W_peptide in the cytoplasm. r_YGR170W_peptide_translation, no gene assigned.
- 2306 H2O + 1153 ATP + 1153 GTP + 19 Ala-tRNA(Ala) + 28 Arg-tRNA(Arg) + 34 Asn-tRNA(Asn) + 31 Asp-tRNA(Asp) + 8 Cys-tRNA(Cys) + 26 Gln-tRNA(Gln) + 35 Glu-tRNA(Glu) + 28 Gly-tRNA(Gly) + 15 His-tRNA(His) + 44 Ile-tRNA(Ile) + 54 Leu-tRNA(Leu) + 48 Lys-tRNA(Lys) + 10 Met-tRNA(Met) + 29 Phe-tRNA(Phe) + 28 Pro-tRNA(Pro) + 48 Ser-tRNA(Ser) + 23 Thr-tRNA(Thr) + 11 Trp-tRNA(Trp) + 25 Tyr-tRNA(Tyr) + 32 Val-tRNA(Val) → 2306 H+ + 2306 phosphate + 1153 ADP + 1153 GDP + 19 tRNA(Ala) + 28 tRNA(Arg) + 34 tRNA(Asn) + 31 tRNA(Asp) + 8 tRNA(Cys) + 26 tRNA(Gln) + 35 tRNA(Glu) + 28 tRNA(Gly) + 15 tRNA(His) + 44 tRNA(Ile) + 54 tRNA(Leu) + 48 tRNA(Lys) + 10 tRNA(Met) + 29 tRNA(Phe) + 28 tRNA(Pro) + 48 tRNA(Ser) + 23 tRNA(Thr) + 11 tRNA(Trp) + 25 tRNA(Tyr) + 32 tRNA(Val) + YGR171C_peptide in the cytoplasm. r_YGR171C_peptide_translation, no gene assigned.
- 1990 H2O + 995 ATP + 995 GTP + 31 Ala-tRNA(Ala) + 24 Arg-tRNA(Arg) + 23 Asn-tRNA(Asn) + 34 Asp-tRNA(Asp) + 7 Cys-tRNA(Cys) + 12 Gln-tRNA(Gln) + 27 Glu-tRNA(Glu) + 40 Gly-tRNA(Gly) + 11 His-tRNA(His) + 37 Ile-tRNA(Ile) + 46 Leu-tRNA(Leu) + 31 Lys-tRNA(Lys) + 16 Met-tRNA(Met) + 26 Phe-tRNA(Phe) + 28 Pro-tRNA(Pro) + 23 Ser-tRNA(Ser) + 18 Thr-tRNA(Thr) + 2 Trp-tRNA(Trp) + 15 Tyr-tRNA(Tyr) + 46 Val-tRNA(Val) → 1990 H+ + 1990 phosphate + 995 ADP + 995 GDP + 31 tRNA(Ala) + 24 tRNA(Arg) + 23 tRNA(Asn) + 34 tRNA(Asp) + 7 tRNA(Cys) + 12 tRNA(Gln) + 27 tRNA(Glu) + 40 tRNA(Gly) + 11 tRNA(His) + 37 tRNA(Ile) + 46 tRNA(Leu) + 31 tRNA(Lys) + 16 tRNA(Met) + 26 tRNA(Phe) + 28 tRNA(Pro) + 23 tRNA(Ser) + 18 tRNA(Thr) + 2 tRNA(Trp) + 15 tRNA(Tyr) + 46 tRNA(Val) + YGR175C_peptide in the cytoplasm. r_YGR175C_peptide_translation, no gene assigned.
- 2146 H2O + 1073 ATP + 1073 GTP + 22 Ala-tRNA(Ala) + 23 Arg-tRNA(Arg) + 30 Asn-tRNA(Asn) + 36 Asp-tRNA(Asp) + 8 Cys-tRNA(Cys) + 19 Gln-tRNA(Gln) + 35 Glu-tRNA(Glu) + 29 Gly-tRNA(Gly) + 16 His-tRNA(His) + 35 Ile-tRNA(Ile) + 54 Leu-tRNA(Leu) + 33 Lys-tRNA(Lys) + 10 Met-tRNA(Met) + 34 Phe-tRNA(Phe) + 21 Pro-tRNA(Pro) + 41 Ser-tRNA(Ser) + 26 Thr-tRNA(Thr) + 4 Trp-tRNA(Trp) + 33 Tyr-tRNA(Tyr) + 27 Val-tRNA(Val) → 2146 H+ + 2146 phosphate + 1073 ADP + 1073 GDP + 22 tRNA(Ala) + 23 tRNA(Arg) + 30 tRNA(Asn) + 36 tRNA(Asp) + 8 tRNA(Cys) + 19 tRNA(Gln) + 35 tRNA(Glu) + 29 tRNA(Gly) + 16 tRNA(His) + 35 tRNA(Ile) + 54 tRNA(Leu) + 33 tRNA(Lys) + 10 tRNA(Met) + 34 tRNA(Phe) + 21 tRNA(Pro) + 41 tRNA(Ser) + 26 tRNA(Thr) + 4 tRNA(Trp) + 33 tRNA(Tyr) + 27 tRNA(Val) + YGR177C_peptide in the cytoplasm. r_YGR177C_peptide_translation, no gene assigned.
- 1386 H2O + 693 ATP + 693 GTP + 30 Ala-tRNA(Ala) + 9 Arg-tRNA(Arg) + 20 Asn-tRNA(Asn) + 22 Asp-tRNA(Asp) + 2 Cys-tRNA(Cys) + 10 Gln-tRNA(Gln) + 33 Glu-tRNA(Glu) + 12 Gly-tRNA(Gly) + 6 His-tRNA(His) + 24 Ile-tRNA(Ile) + 24 Leu-tRNA(Leu) + 33 Lys-tRNA(Lys) + 15 Met-tRNA(Met) + 27 Phe-tRNA(Phe) + 11 Pro-tRNA(Pro) + 21 Ser-tRNA(Ser) + 14 Thr-tRNA(Thr) + 4 Trp-tRNA(Trp) + 16 Tyr-tRNA(Tyr) + 13 Val-tRNA(Val) → 1386 H+ + 1386 phosphate + 693 ADP + 693 GDP + 30 tRNA(Ala) + 9 tRNA(Arg) + 20 tRNA(Asn) + 22 tRNA(Asp) + 2 tRNA(Cys) + 10 tRNA(Gln) + 33 tRNA(Glu) + 12 tRNA(Gly) + 6 tRNA(His) + 24 tRNA(Ile) + 24 tRNA(Leu) + 33 tRNA(Lys) + 15 tRNA(Met) + 27 tRNA(Phe) + 11 tRNA(Pro) + 21 tRNA(Ser) + 14 tRNA(Thr) + 4 tRNA(Trp) + 16 tRNA(Tyr) + 13 tRNA(Val) + YGR180C_peptide in the cytoplasm. r_YGR180C_peptide_translation, no gene assigned.
- 270 H2O + 135 ATP + 135 GTP + 7 Ala-tRNA(Ala) + 2 Arg-tRNA(Arg) + 3 Asn-tRNA(Asn) + 7 Asp-tRNA(Asp) + Gln-tRNA(Gln) + 2 Glu-tRNA(Glu) + 5 Gly-tRNA(Gly) + His-tRNA(His) + 3 Ile-tRNA(Ile) + 2 Leu-tRNA(Leu) + 6 Lys-tRNA(Lys) + 2 Met-tRNA(Met) + 8 Phe-tRNA(Phe) + 4 Ser-tRNA(Ser) + 5 Thr-tRNA(Thr) + 2 Trp-tRNA(Trp) + 2 Tyr-tRNA(Tyr) + 5 Val-tRNA(Val) → 270 H+ + 270 phosphate + 135 ADP + 135 GDP + 7 tRNA(Ala) + 2 tRNA(Arg) + 3 tRNA(Asn) + 7 tRNA(Asp) + tRNA(Gln) + 2 tRNA(Glu) + 5 tRNA(Gly) + tRNA(His) + 3 tRNA(Ile) + 2 tRNA(Leu) + 6 tRNA(Lys) + 2 tRNA(Met) + 8 tRNA(Phe) + 4 tRNA(Ser) + 5 tRNA(Thr) + 2 tRNA(Trp) + 2 tRNA(Tyr) + 5 tRNA(Val) + YGR183C_peptide in the cytoplasm. r_YGR183C_peptide_translation, no gene assigned.
- 1582 H2O + 791 ATP + 791 GTP + 31 Ala-tRNA(Ala) + 10 Arg-tRNA(Arg) + 21 Asn-tRNA(Asn) + 18 Asp-tRNA(Asp) + 4 Cys-tRNA(Cys) + 17 Gln-tRNA(Gln) + 30 Glu-tRNA(Glu) + 23 Gly-tRNA(Gly) + 5 His-tRNA(His) + 21 Ile-tRNA(Ile) + 41 Leu-tRNA(Leu) + 42 Lys-tRNA(Lys) + 10 Met-tRNA(Met) + 20 Phe-tRNA(Phe) + 26 Pro-tRNA(Pro) + 19 Ser-tRNA(Ser) + 17 Thr-tRNA(Thr) + Trp-tRNA(Trp) + 13 Tyr-tRNA(Tyr) + 26 Val-tRNA(Val) → 1582 H+ + 1582 phosphate + 791 ADP + 791 GDP + 31 tRNA(Ala) + 10 tRNA(Arg) + 21 tRNA(Asn) + 18 tRNA(Asp) + 4 tRNA(Cys) + 17 tRNA(Gln) + 30 tRNA(Glu) + 23 tRNA(Gly) + 5 tRNA(His) + 21 tRNA(Ile) + 41 tRNA(Leu) + 42 tRNA(Lys) + 10 tRNA(Met) + 20 tRNA(Phe) + 26 tRNA(Pro) + 19 tRNA(Ser) + 17 tRNA(Thr) + tRNA(Trp) + 13 tRNA(Tyr) + 26 tRNA(Val) + YGR185C_peptide in the cytoplasm. r_YGR185C_peptide_translation, no gene assigned.
- 2418 H2O + 1209 ATP + 1209 GTP + 51 Ala-tRNA(Ala) + 24 Arg-tRNA(Arg) + 27 Asn-tRNA(Asn) + 23 Asp-tRNA(Asp) + 9 Cys-tRNA(Cys) + 9 Gln-tRNA(Gln) + 27 Glu-tRNA(Glu) + 45 Gly-tRNA(Gly) + 8 His-tRNA(His) + 43 Ile-tRNA(Ile) + 66 Leu-tRNA(Leu) + 26 Lys-tRNA(Lys) + 15 Met-tRNA(Met) + 38 Phe-tRNA(Phe) + 23 Pro-tRNA(Pro) + 58 Ser-tRNA(Ser) + 40 Thr-tRNA(Thr) + 13 Trp-tRNA(Trp) + 15 Tyr-tRNA(Tyr) + 44 Val-tRNA(Val) → 2418 H+ + 2418 phosphate + 1209 ADP + 1209 GDP + 51 tRNA(Ala) + 24 tRNA(Arg) + 27 tRNA(Asn) + 23 tRNA(Asp) + 9 tRNA(Cys) + 9 tRNA(Gln) + 27 tRNA(Glu) + 45 tRNA(Gly) + 8 tRNA(His) + 43 tRNA(Ile) + 66 tRNA(Leu) + 26 tRNA(Lys) + 15 tRNA(Met) + 38 tRNA(Phe) + 23 tRNA(Pro) + 58 tRNA(Ser) + 40 tRNA(Thr) + 13 tRNA(Trp) + 15 tRNA(Tyr) + 44 tRNA(Val) + YGR191W_peptide in the cytoplasm. r_YGR191W_peptide_translation, no gene assigned.
- 1334 H2O + 667 ATP + 667 GTP + 32 Ala-tRNA(Ala) + 11 Arg-tRNA(Arg) + 13 Asn-tRNA(Asn) + 24 Asp-tRNA(Asp) + 2 Cys-tRNA(Cys) + 5 Gln-tRNA(Gln) + 15 Glu-tRNA(Glu) + 26 Gly-tRNA(Gly) + 8 His-tRNA(His) + 19 Ile-tRNA(Ile) + 21 Leu-tRNA(Leu) + 26 Lys-tRNA(Lys) + 8 Met-tRNA(Met) + 10 Phe-tRNA(Phe) + 12 Pro-tRNA(Pro) + 26 Ser-tRNA(Ser) + 24 Thr-tRNA(Thr) + 3 Trp-tRNA(Trp) + 11 Tyr-tRNA(Tyr) + 37 Val-tRNA(Val) → 1334 H+ + 1334 phosphate + 667 ADP + 667 GDP + 32 tRNA(Ala) + 11 tRNA(Arg) + 13 tRNA(Asn) + 24 tRNA(Asp) + 2 tRNA(Cys) + 5 tRNA(Gln) + 15 tRNA(Glu) + 26 tRNA(Gly) + 8 tRNA(His) + 19 tRNA(Ile) + 21 tRNA(Leu) + 26 tRNA(Lys) + 8 tRNA(Met) + 10 tRNA(Phe) + 12 tRNA(Pro) + 26 tRNA(Ser) + 24 tRNA(Thr) + 3 tRNA(Trp) + 11 tRNA(Tyr) + 37 tRNA(Val) + YGR192C_peptide in the cytoplasm. r_YGR192C_peptide_translation, no gene assigned.
- 1646 H2O + 823 ATP + 823 GTP + 36 Ala-tRNA(Ala) + 8 Arg-tRNA(Arg) + 20 Asn-tRNA(Asn) + 29 Asp-tRNA(Asp) + 2 Cys-tRNA(Cys) + 16 Gln-tRNA(Gln) + 30 Glu-tRNA(Glu) + 15 Gly-tRNA(Gly) + 4 His-tRNA(His) + 24 Ile-tRNA(Ile) + 40 Leu-tRNA(Leu) + 45 Lys-tRNA(Lys) + 9 Met-tRNA(Met) + 16 Phe-tRNA(Phe) + 23 Pro-tRNA(Pro) + 35 Ser-tRNA(Ser) + 23 Thr-tRNA(Thr) + Trp-tRNA(Trp) + 11 Tyr-tRNA(Tyr) + 24 Val-tRNA(Val) → 1646 H+ + 1646 phosphate + 823 ADP + 823 GDP + 36 tRNA(Ala) + 8 tRNA(Arg) + 20 tRNA(Asn) + 29 tRNA(Asp) + 2 tRNA(Cys) + 16 tRNA(Gln) + 30 tRNA(Glu) + 15 tRNA(Gly) + 4 tRNA(His) + 24 tRNA(Ile) + 40 tRNA(Leu) + 45 tRNA(Lys) + 9 tRNA(Met) + 16 tRNA(Phe) + 23 tRNA(Pro) + 35 tRNA(Ser) + 23 tRNA(Thr) + tRNA(Trp) + 11 tRNA(Tyr) + 24 tRNA(Val) + YGR193C_peptide in the cytoplasm. r_YGR193C_peptide_translation, no gene assigned.
- 2406 H2O + 1203 ATP + 1203 GTP + 33 Ala-tRNA(Ala) + 26 Arg-tRNA(Arg) + 36 Asn-tRNA(Asn) + 34 Asp-tRNA(Asp) + 15 Cys-tRNA(Cys) + 22 Gln-tRNA(Gln) + 43 Glu-tRNA(Glu) + 26 Gly-tRNA(Gly) + 16 His-tRNA(His) + 33 Ile-tRNA(Ile) + 61 Leu-tRNA(Leu) + 46 Lys-tRNA(Lys) + 15 Met-tRNA(Met) + 24 Phe-tRNA(Phe) + 25 Pro-tRNA(Pro) + 50 Ser-tRNA(Ser) + 31 Thr-tRNA(Thr) + 7 Trp-tRNA(Trp) + 22 Tyr-tRNA(Tyr) + 36 Val-tRNA(Val) → 2406 H+ + 2406 phosphate + 1203 ADP + 1203 GDP + 33 tRNA(Ala) + 26 tRNA(Arg) + 36 tRNA(Asn) + 34 tRNA(Asp) + 15 tRNA(Cys) + 22 tRNA(Gln) + 43 tRNA(Glu) + 26 tRNA(Gly) + 16 tRNA(His) + 33 tRNA(Ile) + 61 tRNA(Leu) + 46 tRNA(Lys) + 15 tRNA(Met) + 24 tRNA(Phe) + 25 tRNA(Pro) + 50 tRNA(Ser) + 31 tRNA(Thr) + 7 tRNA(Trp) + 22 tRNA(Tyr) + 36 tRNA(Val) + YGR194C_peptide in the cytoplasm. r_YGR194C_peptide_translation, no gene assigned.
- 1702 H2O + 851 ATP + 851 GTP + 16 Ala-tRNA(Ala) + 28 Arg-tRNA(Arg) + 38 Asn-tRNA(Asn) + 35 Asp-tRNA(Asp) + 4 Cys-tRNA(Cys) + 17 Gln-tRNA(Gln) + 34 Glu-tRNA(Glu) + 13 Gly-tRNA(Gly) + 7 His-tRNA(His) + 17 Ile-tRNA(Ile) + 37 Leu-tRNA(Leu) + 47 Lys-tRNA(Lys) + 5 Met-tRNA(Met) + 19 Phe-tRNA(Phe) + 19 Pro-tRNA(Pro) + 27 Ser-tRNA(Ser) + 34 Thr-tRNA(Thr) + 3 Trp-tRNA(Trp) + 11 Tyr-tRNA(Tyr) + 14 Val-tRNA(Val) → 1702 H+ + 1702 phosphate + 851 ADP + 851 GDP + 16 tRNA(Ala) + 28 tRNA(Arg) + 38 tRNA(Asn) + 35 tRNA(Asp) + 4 tRNA(Cys) + 17 tRNA(Gln) + 34 tRNA(Glu) + 13 tRNA(Gly) + 7 tRNA(His) + 17 tRNA(Ile) + 37 tRNA(Leu) + 47 tRNA(Lys) + 5 tRNA(Met) + 19 tRNA(Phe) + 19 tRNA(Pro) + 27 tRNA(Ser) + 34 tRNA(Thr) + 3 tRNA(Trp) + 11 tRNA(Tyr) + 14 tRNA(Val) + YGR202C_peptide in the cytoplasm. r_YGR202C_peptide_translation, no gene assigned.
- 3790 H2O + 1895 ATP + 1895 GTP + 91 Ala-tRNA(Ala) + 41 Arg-tRNA(Arg) + 43 Asn-tRNA(Asn) + 52 Asp-tRNA(Asp) + 7 Cys-tRNA(Cys) + 35 Gln-tRNA(Gln) + 55 Glu-tRNA(Glu) + 79 Gly-tRNA(Gly) + 22 His-tRNA(His) + 72 Ile-tRNA(Ile) + 77 Leu-tRNA(Leu) + 59 Lys-tRNA(Lys) + 20 Met-tRNA(Met) + 32 Phe-tRNA(Phe) + 54 Pro-tRNA(Pro) + 45 Ser-tRNA(Ser) + 64 Thr-tRNA(Thr) + 2 Trp-tRNA(Trp) + 21 Tyr-tRNA(Tyr) + 76 Val-tRNA(Val) → 3790 H+ + 3790 phosphate + 1895 ADP + 1895 GDP + 91 tRNA(Ala) + 41 tRNA(Arg) + 43 tRNA(Asn) + 52 tRNA(Asp) + 7 tRNA(Cys) + 35 tRNA(Gln) + 55 tRNA(Glu) + 79 tRNA(Gly) + 22 tRNA(His) + 72 tRNA(Ile) + 77 tRNA(Leu) + 59 tRNA(Lys) + 20 tRNA(Met) + 32 tRNA(Phe) + 54 tRNA(Pro) + 45 tRNA(Ser) + 64 tRNA(Thr) + 2 tRNA(Trp) + 21 tRNA(Tyr) + 76 tRNA(Val) + YGR204W_peptide in the cytoplasm. r_YGR204W_peptide_translation, no gene assigned.
- 1242 H2O + 621 ATP + 621 GTP + 22 Ala-tRNA(Ala) + 6 Arg-tRNA(Arg) + 16 Asn-tRNA(Asn) + 24 Asp-tRNA(Asp) + 8 Cys-tRNA(Cys) + 14 Gln-tRNA(Gln) + 22 Glu-tRNA(Glu) + 20 Gly-tRNA(Gly) + 4 His-tRNA(His) + 23 Ile-tRNA(Ile) + 31 Leu-tRNA(Leu) + 30 Lys-tRNA(Lys) + 7 Met-tRNA(Met) + 11 Phe-tRNA(Phe) + 7 Pro-tRNA(Pro) + 14 Ser-tRNA(Ser) + 18 Thr-tRNA(Thr) + Trp-tRNA(Trp) + 8 Tyr-tRNA(Tyr) + 24 Val-tRNA(Val) → 1242 H+ + 1242 phosphate + 621 ADP + 621 GDP + 22 tRNA(Ala) + 6 tRNA(Arg) + 16 tRNA(Asn) + 24 tRNA(Asp) + 8 tRNA(Cys) + 14 tRNA(Gln) + 22 tRNA(Glu) + 20 tRNA(Gly) + 4 tRNA(His) + 23 tRNA(Ile) + 31 tRNA(Leu) + 30 tRNA(Lys) + 7 tRNA(Met) + 11 tRNA(Phe) + 7 tRNA(Pro) + 14 tRNA(Ser) + 18 tRNA(Thr) + tRNA(Trp) + 8 tRNA(Tyr) + 24 tRNA(Val) + YGR208W_peptide in the cytoplasm. r_YGR208W_peptide_translation, no gene assigned.
- 422 H2O + 211 ATP + 211 GTP + 15 Ala-tRNA(Ala) + Arg-tRNA(Arg) + 2 Asn-tRNA(Asn) + 7 Asp-tRNA(Asp) + 2 Cys-tRNA(Cys) + 4 Gln-tRNA(Gln) + 6 Glu-tRNA(Glu) + 5 Gly-tRNA(Gly) + 5 Ile-tRNA(Ile) + 5 Leu-tRNA(Leu) + 9 Lys-tRNA(Lys) + 5 Met-tRNA(Met) + 5 Phe-tRNA(Phe) + 4 Pro-tRNA(Pro) + 9 Ser-tRNA(Ser) + 4 Thr-tRNA(Thr) + Trp-tRNA(Trp) + 4 Tyr-tRNA(Tyr) + 12 Val-tRNA(Val) → 422 H+ + 422 phosphate + 211 ADP + 211 GDP + 15 tRNA(Ala) + tRNA(Arg) + 2 tRNA(Asn) + 7 tRNA(Asp) + 2 tRNA(Cys) + 4 tRNA(Gln) + 6 tRNA(Glu) + 5 tRNA(Gly) + 5 tRNA(Ile) + 5 tRNA(Leu) + 9 tRNA(Lys) + 5 tRNA(Met) + 5 tRNA(Phe) + 4 tRNA(Pro) + 9 tRNA(Ser) + 4 tRNA(Thr) + tRNA(Trp) + 4 tRNA(Tyr) + 12 tRNA(Val) + YGR209C_peptide in the cytoplasm. r_YGR209C_peptide_translation, no gene assigned.
- 2442 H2O + 1221 ATP + 1221 GTP + 29 Ala-tRNA(Ala) + 23 Arg-tRNA(Arg) + 40 Asn-tRNA(Asn) + 16 Asp-tRNA(Asp) + 10 Cys-tRNA(Cys) + 21 Gln-tRNA(Gln) + 26 Glu-tRNA(Glu) + 18 Gly-tRNA(Gly) + 11 His-tRNA(His) + 51 Ile-tRNA(Ile) + 81 Leu-tRNA(Leu) + 36 Lys-tRNA(Lys) + 16 Met-tRNA(Met) + 44 Phe-tRNA(Phe) + 27 Pro-tRNA(Pro) + 54 Ser-tRNA(Ser) + 30 Thr-tRNA(Thr) + 5 Trp-tRNA(Trp) + 35 Tyr-tRNA(Tyr) + 37 Val-tRNA(Val) → 2442 H+ + 2442 phosphate + 1221 ADP + 1221 GDP + 29 tRNA(Ala) + 23 tRNA(Arg) + 40 tRNA(Asn) + 16 tRNA(Asp) + 10 tRNA(Cys) + 21 tRNA(Gln) + 26 tRNA(Glu) + 18 tRNA(Gly) + 11 tRNA(His) + 51 tRNA(Ile) + 81 tRNA(Leu) + 36 tRNA(Lys) + 16 tRNA(Met) + 44 tRNA(Phe) + 27 tRNA(Pro) + 54 tRNA(Ser) + 30 tRNA(Thr) + 5 tRNA(Trp) + 35 tRNA(Tyr) + 37 tRNA(Val) + YGR216C_peptide in the cytoplasm. r_YGR216C_peptide_translation, no gene assigned.
- 2106 H2O + 1053 ATP + 1053 GTP + 17 Ala-tRNA(Ala) + 20 Arg-tRNA(Arg) + 22 Asn-tRNA(Asn) + 10 Asp-tRNA(Asp) + 8 Cys-tRNA(Cys) + 13 Gln-tRNA(Gln) + 17 Glu-tRNA(Glu) + 18 Gly-tRNA(Gly) + 11 His-tRNA(His) + 61 Ile-tRNA(Ile) + 64 Leu-tRNA(Leu) + 25 Lys-tRNA(Lys) + 14 Met-tRNA(Met) + 51 Phe-tRNA(Phe) + 34 Pro-tRNA(Pro) + 26 Ser-tRNA(Ser) + 43 Thr-tRNA(Thr) + 14 Trp-tRNA(Trp) + 27 Tyr-tRNA(Tyr) + 31 Val-tRNA(Val) → 2106 H+ + 2106 phosphate + 1053 ADP + 1053 GDP + 17 tRNA(Ala) + 20 tRNA(Arg) + 22 tRNA(Asn) + 10 tRNA(Asp) + 8 tRNA(Cys) + 13 tRNA(Gln) + 17 tRNA(Glu) + 18 tRNA(Gly) + 11 tRNA(His) + 61 tRNA(Ile) + 64 tRNA(Leu) + 25 tRNA(Lys) + 14 tRNA(Met) + 51 tRNA(Phe) + 34 tRNA(Pro) + 26 tRNA(Ser) + 43 tRNA(Thr) + 14 tRNA(Trp) + 27 tRNA(Tyr) + 31 tRNA(Val) + YGR227W_peptide in the cytoplasm. r_YGR227W_peptide_translation, no gene assigned.
- 1602 H2O + 801 ATP + 801 GTP + 39 Ala-tRNA(Ala) + 10 Arg-tRNA(Arg) + 17 Asn-tRNA(Asn) + 18 Asp-tRNA(Asp) + 4 Cys-tRNA(Cys) + 16 Gln-tRNA(Gln) + 33 Glu-tRNA(Glu) + 19 Gly-tRNA(Gly) + 15 His-tRNA(His) + 30 Ile-tRNA(Ile) + 36 Leu-tRNA(Leu) + 31 Lys-tRNA(Lys) + 11 Met-tRNA(Met) + 13 Phe-tRNA(Phe) + 21 Pro-tRNA(Pro) + 17 Ser-tRNA(Ser) + 24 Thr-tRNA(Thr) + 4 Trp-tRNA(Trp) + 14 Tyr-tRNA(Tyr) + 28 Val-tRNA(Val) → 1602 H+ + 1602 phosphate + 801 ADP + 801 GDP + 39 tRNA(Ala) + 10 tRNA(Arg) + 17 tRNA(Asn) + 18 tRNA(Asp) + 4 tRNA(Cys) + 16 tRNA(Gln) + 33 tRNA(Glu) + 19 tRNA(Gly) + 15 tRNA(His) + 30 tRNA(Ile) + 36 tRNA(Leu) + 31 tRNA(Lys) + 11 tRNA(Met) + 13 tRNA(Phe) + 21 tRNA(Pro) + 17 tRNA(Ser) + 24 tRNA(Thr) + 4 tRNA(Trp) + 14 tRNA(Tyr) + 28 tRNA(Val) + YGR234W_peptide in the cytoplasm. r_YGR234W_peptide_translation, no gene assigned.
- 3954 H2O + 1977 ATP + 1977 GTP + 86 Ala-tRNA(Ala) + 49 Arg-tRNA(Arg) + 45 Asn-tRNA(Asn) + 59 Asp-tRNA(Asp) + 12 Cys-tRNA(Cys) + 28 Gln-tRNA(Gln) + 67 Glu-tRNA(Glu) + 82 Gly-tRNA(Gly) + 23 His-tRNA(His) + 62 Ile-tRNA(Ile) + 86 Leu-tRNA(Leu) + 63 Lys-tRNA(Lys) + 15 Met-tRNA(Met) + 40 Phe-tRNA(Phe) + 28 Pro-tRNA(Pro) + 76 Ser-tRNA(Ser) + 63 Thr-tRNA(Thr) + 12 Trp-tRNA(Trp) + 21 Tyr-tRNA(Tyr) + 71 Val-tRNA(Val) → 3954 H+ + 3954 phosphate + 1977 ADP + 1977 GDP + 86 tRNA(Ala) + 49 tRNA(Arg) + 45 tRNA(Asn) + 59 tRNA(Asp) + 12 tRNA(Cys) + 28 tRNA(Gln) + 67 tRNA(Glu) + 82 tRNA(Gly) + 23 tRNA(His) + 62 tRNA(Ile) + 86 tRNA(Leu) + 63 tRNA(Lys) + 15 tRNA(Met) + 40 tRNA(Phe) + 28 tRNA(Pro) + 76 tRNA(Ser) + 63 tRNA(Thr) + 12 tRNA(Trp) + 21 tRNA(Tyr) + 71 tRNA(Val) + YGR240C_peptide in the cytoplasm. r_YGR240C_peptide_translation, no gene assigned.
- 590 H2O + 295 ATP + 295 GTP + 16 Ala-tRNA(Ala) + 7 Arg-tRNA(Arg) + 10 Asn-tRNA(Asn) + 2 Asp-tRNA(Asp) + Cys-tRNA(Cys) + 3 Gln-tRNA(Gln) + 3 Glu-tRNA(Glu) + 10 Gly-tRNA(Gly) + 4 His-tRNA(His) + 10 Ile-tRNA(Ile) + 11 Leu-tRNA(Leu) + 10 Lys-tRNA(Lys) + 3 Met-tRNA(Met) + 11 Phe-tRNA(Phe) + 7 Pro-tRNA(Pro) + 10 Ser-tRNA(Ser) + 12 Thr-tRNA(Thr) + 5 Trp-tRNA(Trp) + 3 Tyr-tRNA(Tyr) + 9 Val-tRNA(Val) → 590 H+ + 590 phosphate + 295 ADP + 295 GDP + 16 tRNA(Ala) + 7 tRNA(Arg) + 10 tRNA(Asn) + 2 tRNA(Asp) + tRNA(Cys) + 3 tRNA(Gln) + 3 tRNA(Glu) + 10 tRNA(Gly) + 4 tRNA(His) + 10 tRNA(Ile) + 11 tRNA(Leu) + 10 tRNA(Lys) + 3 tRNA(Met) + 11 tRNA(Phe) + 7 tRNA(Pro) + 10 tRNA(Ser) + 12 tRNA(Thr) + 5 tRNA(Trp) + 3 tRNA(Tyr) + 9 tRNA(Val) + YGR243W_peptide in the cytoplasm. r_YGR243W_peptide_translation, no gene assigned.
- 1714 H2O + 857 ATP + 857 GTP + 41 Ala-tRNA(Ala) + 18 Arg-tRNA(Arg) + 19 Asn-tRNA(Asn) + 25 Asp-tRNA(Asp) + 5 Cys-tRNA(Cys) + 18 Gln-tRNA(Gln) + 31 Glu-tRNA(Glu) + 33 Gly-tRNA(Gly) + 8 His-tRNA(His) + 30 Ile-tRNA(Ile) + 34 Leu-tRNA(Leu) + 38 Lys-tRNA(Lys) + 12 Met-tRNA(Met) + 16 Phe-tRNA(Phe) + 16 Pro-tRNA(Pro) + 26 Ser-tRNA(Ser) + 19 Thr-tRNA(Thr) + Trp-tRNA(Trp) + 11 Tyr-tRNA(Tyr) + 27 Val-tRNA(Val) → 1714 H+ + 1714 phosphate + 857 ADP + 857 GDP + 41 tRNA(Ala) + 18 tRNA(Arg) + 19 tRNA(Asn) + 25 tRNA(Asp) + 5 tRNA(Cys) + 18 tRNA(Gln) + 31 tRNA(Glu) + 33 tRNA(Gly) + 8 tRNA(His) + 30 tRNA(Ile) + 34 tRNA(Leu) + 38 tRNA(Lys) + 12 tRNA(Met) + 16 tRNA(Phe) + 16 tRNA(Pro) + 26 tRNA(Ser) + 19 tRNA(Thr) + tRNA(Trp) + 11 tRNA(Tyr) + 27 tRNA(Val) + YGR244C_peptide in the cytoplasm. r_YGR244C_peptide_translation, no gene assigned.
- 962 H2O + 481 ATP + 481 GTP + 15 Ala-tRNA(Ala) + 11 Arg-tRNA(Arg) + 9 Asn-tRNA(Asn) + 11 Asp-tRNA(Asp) + 6 Cys-tRNA(Cys) + 14 Gln-tRNA(Gln) + 13 Glu-tRNA(Glu) + 12 Gly-tRNA(Gly) + 8 His-tRNA(His) + 11 Ile-tRNA(Ile) + 16 Leu-tRNA(Leu) + 13 Lys-tRNA(Lys) + 6 Met-tRNA(Met) + 9 Phe-tRNA(Phe) + 12 Pro-tRNA(Pro) + 23 Ser-tRNA(Ser) + 9 Thr-tRNA(Thr) + 5 Trp-tRNA(Trp) + 6 Tyr-tRNA(Tyr) + 31 Val-tRNA(Val) → 962 H+ + 962 phosphate + 481 ADP + 481 GDP + 15 tRNA(Ala) + 11 tRNA(Arg) + 9 tRNA(Asn) + 11 tRNA(Asp) + 6 tRNA(Cys) + 14 tRNA(Gln) + 13 tRNA(Glu) + 12 tRNA(Gly) + 8 tRNA(His) + 11 tRNA(Ile) + 16 tRNA(Leu) + 13 tRNA(Lys) + 6 tRNA(Met) + 9 tRNA(Phe) + 12 tRNA(Pro) + 23 tRNA(Ser) + 9 tRNA(Thr) + 5 tRNA(Trp) + 6 tRNA(Tyr) + 31 tRNA(Val) + YGR247W_peptide in the cytoplasm. r_YGR247W_peptide_translation, no gene assigned.
- 1026 H2O + 513 ATP + 513 GTP + 18 Ala-tRNA(Ala) + 7 Arg-tRNA(Arg) + 15 Asn-tRNA(Asn) + 13 Asp-tRNA(Asp) + 6 Cys-tRNA(Cys) + 8 Gln-tRNA(Gln) + 20 Glu-tRNA(Glu) + 17 Gly-tRNA(Gly) + 5 His-tRNA(His) + 15 Ile-tRNA(Ile) + 26 Leu-tRNA(Leu) + 18 Lys-tRNA(Lys) + 7 Met-tRNA(Met) + 15 Phe-tRNA(Phe) + 12 Pro-tRNA(Pro) + 15 Ser-tRNA(Ser) + 10 Thr-tRNA(Thr) + 4 Trp-tRNA(Trp) + 5 Tyr-tRNA(Tyr) + 20 Val-tRNA(Val) → 1026 H+ + 1026 phosphate + 513 ADP + 513 GDP + 18 tRNA(Ala) + 7 tRNA(Arg) + 15 tRNA(Asn) + 13 tRNA(Asp) + 6 tRNA(Cys) + 8 tRNA(Gln) + 20 tRNA(Glu) + 17 tRNA(Gly) + 5 tRNA(His) + 15 tRNA(Ile) + 26 tRNA(Leu) + 18 tRNA(Lys) + 7 tRNA(Met) + 15 tRNA(Phe) + 12 tRNA(Pro) + 15 tRNA(Ser) + 10 tRNA(Thr) + 4 tRNA(Trp) + 5 tRNA(Tyr) + 20 tRNA(Val) + YGR248W_peptide in the cytoplasm. r_YGR248W_peptide_translation, no gene assigned.